2014_11_19_rxns_removed (marichards/methanococcus): Peptidoglycan biosynthesis
Organism: an organism or community that the file does not name
4 reactions and 4 genes.
The model file names no subsystems; reactions are grouped by the subsystem or pathway that their identifiers have in BiGG, VMH, KEGG or MetaCyc, so a group may be only a fragment of its pathway.

reaction | equation | compartment | EC | gene rule | PMID
Undecaprenyl-diphospho-N-acetylmuramoyl-(N-acetylglucosamine)- | ATP + NH3 + Undecaprenyl-diphospho-N-acetylmuramoyl-N-acetylglucosamine-L-alanyl-gamma-D-glutamyl-L-lysyl-D-alanyl-D-alanine -> H + Phosphate + ADP + Undecaprenyl-diphospho-N-acetylmuramoyl-N-acetylglucosamine-L-alanyl-D-isoglutaminyl-L-lysyl-D-alanyl-D-alanine | cytosol | 6.3.1.2 | mmp1206 | -
Undecaprenyl-diphosphate phosphohydrolase | H2O + Bactoprenyl_diphosphate -> H + Phosphate + Undecaprenylphosphate | cytosol | 3.6.1.27 | mmp1144 | -
UDPMurAc(oyl-L-Ala-D-gamma-Glu-L-Lys-D-Ala-D-Ala):undecaprenyl- | Undecaprenylphosphate + UDP-N-acetylmuramoyl-L-alanyl-D-glutamyl-6-carboxy-L-lysyl-D-alanyl-_D-alanine -> UMP + Undecaprenyl-diphospho-N-acetylmuramoyl-L-alanyl-D-glutamyl-meso-2-6-diaminopimeloyl-D-alanyl-D-alanine | cytosol | 2.7.8.13 | mmp1423 | -
UDP-N-acetylglucosamine-N-acetylmuramyl-(pentapeptide)pyrophosphoryl-undecaprenol N-acetylglucosamine transferase | UDP-N-acetylglucosamine + Undecaprenyl-diphospho-N-acetylmuramoyl-L-alanyl-D-glutamyl-meso-2-6-diaminopimeloyl-D-alanyl-D-alanine -> UDP + Undecaprenyl-diphospho-N-acetylmuramoyl-N-acetylglucosamine-L-ala-D-glu-meso-2-6-diaminopimeloyl-D-ala-D-ala | cytosol | 2.4.1.227 | mmp0403 | -

Genes: mmp1206, mmp1144, mmp0403, mmp1423